One subsystem of Serratia_liquefaciens_S45_bc45_testmultiplegenomes (TheMEMOLab/SalmonMicrobialGenomeAtlas_SMGA), a genome-scale metabolic model of Serratia liquefaciens: 7 reactions and 15 genes.

reaction | equation | compartment | EC | gene rule | PMID
acetolactate decarboxylase | (S)-2-Acetolactate + proton => (R)-Acetoin + Carbon dioxide | cytosol | 4.1.1.5 | Serratia_liquefaciens_S45_bc45__testmultiplegenomes.RAST.CDS.3414 or Serratia_liquefaciens_S45_bc45__testmultiplegenomes.RAST.CDS.3413 | -
acyl-CoA dehydrogenase (butanoyl-CoA) | crotonoyl-CoA(4-) + proton + Nicotinamide adenine dinucleotide - reduced <=> Butanoyl-CoA + Nicotinamide adenine dinucleotide | cytosol | 1.3.1.44, 1.3.1.9, 1.3.99.2 | Serratia_liquefaciens_S45_bc45__testmultiplegenomes.RAST.CDS.5167 | -
(R)-3-Hydroxybutanoate:NAD+ oxidoreductase | (R)-3-hydroxybutyrate + Nicotinamide adenine dinucleotide <=> Acetoacetate + proton + Nicotinamide adenine dinucleotide - reduced | cytosol | 1.1.1.30 | Serratia_liquefaciens_S45_bc45__testmultiplegenomes.RAST.CDS.26 | -
malate decarboxylating oxidoreductase (decarboxylating) | D-Malate + Nicotinamide adenine dinucleotide => Carbon dioxide + Nicotinamide adenine dinucleotide - reduced + Pyruvate | cytosol | 1.1.1.83 | Serratia_liquefaciens_S45_bc45__testmultiplegenomes.RAST.CDS.2846 | -
acetoacetyl-CoA reductase reversible | Acetoacetyl-CoA + proton + Nicotinamide adenine dinucleotide phosphate - reduced => (S)-3-hydroxybutanoyl-CoA(4-) + Nicotinamide adenine dinucleotide phosphate | cytosol | - | (Serratia_liquefaciens_S45_bc45__testmultiplegenomes.RAST.CDS.28 or Serratia_liquefaciens_S45_bc45__testmultiplegenomes.RAST.CDS.5355) or Serratia_liquefaciens_S45_bc45__testmultiplegenomes.RAST.CDS.3931 | -
(S)-3-Hydroxybutanoyl-coa[c] 3-epimerase | (S)-3-hydroxybutanoyl-CoA(4-) <=> (R)-3-hydroxybutanoyl-CoA(4-) | cytosol | - | Serratia_liquefaciens_S45_bc45__testmultiplegenomes.RAST.CDS.3483 or Serratia_liquefaciens_S45_bc45__testmultiplegenomes.RAST.CDS.1647 | -
succinate-semialdehyde dehydrogenase (NADP), reversible | Water + Nicotinamide adenine dinucleotide phosphate + Succinic semialdehyde <=> 2 proton + Nicotinamide adenine dinucleotide phosphate - reduced + Succinate | cytosol | - | Serratia_liquefaciens_S45_bc45__testmultiplegenomes.RAST.CDS.2843 or Serratia_liquefaciens_S45_bc45__testmultiplegenomes.RAST.CDS.4586 or Serratia_liquefaciens_S45_bc45__testmultiplegenomes.RAST.CDS.3909 or Serratia_liquefaciens_S45_bc45__testmultiplegenomes.RAST.CDS.2559 or Serratia_liquefaciens_S45_bc45__testmultiplegenomes.RAST.CDS.4508 | -

Subsystem: Butanoate metabolism